One subsystem of iCTH669 (maranasgroup/ctRBA), a genome-scale metabolic model of an organism or community that the file does not name: 4 reactions and 5 genes.
The model file names no subsystems; reactions are grouped by the subsystem or pathway that their identifiers have in BiGG, VMH, KEGG or MetaCyc, so a group may be only a fragment of its pathway.

- 2 phospho 4 cytidine5 diphospho 2 C methyl D erythritol c → 2 C methyl D erythritol2 4 cyclodiphosphate c + CMP_c in the cytosol. 2-C-methyl-D-erythritol 2,4-cyclodiphosphate synthase (EC 4.6.1.12), encoded by GenBank_2C__methyl__D__erythritol_2,4__cyclodiphosphate_synthase_Clo1313_0497 or GenBank_Pectate_lyase/Amb_allergen_Clo1313_0501. Rhea 23864, 23865, 23866, 23867; KEGG R05637; MetaNetX MNXR3474.
- 1 deoxy D xylulose5 phosphate c + H plus c + NADPH_c → 2 C methyl D erythritol4 phosphate c + NADP_c in the cytosol. 1-deoxy-D-xylulose-5-phosphate reductoisomerase (EC 1.1.1.267), encoded by GenBank_1__deoxy__D__xylulose_5__phosphate_reductoisomerase_Clo1313_1216. Rhea 13717, 13718, 13719, 13720; KEGG R05688; MetaNetX MNXR1818.
- 2 C methyl D erythritol4 phosphate c + CTP_c + H plus c → 4 cytidine5 diphospho 2 C methyl D erythritol c + PPi_c in the cytosol. 2-C-methyl-D-erythritol 4-phosphate cytidylyltransferase (EC 2.7.7.60), encoded by GenBank_2__C__methyl__D__erythritol_4__phosphate_cytidylyltransferase_Clo1313_0492. Rhea 13429, 13430, 13431, 13432; KEGG R05633; MetaNetX MNXR3483.
- 1 Hydroxy 2 methyl 2 butenyl 4 diphosphate c + NADPH_c + H plus c → DMAPP_c + H2O_c + NADP_c in the cytosol. Dimethylallyl-diphosphate synthase (EC 1.17.1.2), encoded by GenBank_hydroxymethylbutenyl_pyrophosphate_reductase_Clo1313_1510. Rhea 24825, 24826, 24827, 24828; KEGG R07219; MetaNetX MNXR57608.

Subsystem: Biosynthesis of steroids